One subsystem of AGORA2 Bacillus amyloliquefaciens TA208, a genome-scale metabolic model of Bacillus amyloliquefaciens TA208, version 2.01: 5 reactions and 4 genes.

1. arabinotriose arabinosidase, EC 3.2.1.55
   Arabinotriose + 2 H2O -> 3 L-arabinose  (extracellular space)
   Genes: BAMTA208_RS13565 or BAMTA208_RS13460

2. a-galactosidase (melibiose), EC 3.2.1.22
   H2O + Melibiose -> D-Galactose + D-glucose  (cytosol)
   Genes: BAMTA208_RS14235

3. a-galactosidase (stachyose), EC 3.2.1.22
   H2O + Stachyose <-> D-Galactose + Raffinose  (cytosol)
   Genes: BAMTA208_RS14235

4. Raffinose galactohydrolase, EC 3.2.1.22
   H2O + Raffinose -> D-Galactose + Sucrose  (cytosol)
   Genes: BAMTA208_RS14235

5. sucrose hydrolyzing enzyme, EC 3.2.1.26
   H2O + Sucrose -> D-Fructose + D-glucose  (cytosol)
   Genes: BAMTA208_RS01365

Subsystem: Plant polysaccharide degradation